Cardiolipin Biosynthesis CL(a-13:0/19:0/i-20:0/i-21:0) (SMP0245412)

Organism: Homo sapiens
Category: Metabolite Pathway / Metabolic

Summary:
Cardiolipin (CL) is an important component of the inner mitochondrial membrane where it constitutes about 20% of the total lipid composition. It is essential for the optimal function of numerous enzymes that are involved in mitochondrial energy metabolism (Wikipedia). Cardiolipin biosynthesis occurs mainly in the mitochondria, but there also exists an alternative synthesis route for CDP-diacylglycerol that takes place in the endoplasmic reticulum. This second route may supplement this pathway. All membrane-localized enzymes are coloured dark green in the image. First, dihydroxyacetone phosphate (or glycerone phosphate) from glycolysis is used by the cytosolic enzyme glycerol-3-phosphate dehydrogenase [NAD(+)] to synthesize sn-glycerol 3-phosphate. Second, the mitochondrial outer membrane enzyme glycerol-3-phosphate acyltransferase esterifies an acyl-group to the sn-1 position of sn-glycerol 3-phosphate to form 1-acyl-sn-glycerol 3-phosphate (lysophosphatidic acid or LPA). Third, the enzyme 1-acyl-sn-glycerol-3-phosphate acyltransferase converts LPA into phosphatidic acid (PA or 1,2-diacyl-sn-glycerol 3-phosphate) by esterifying an acyl-group to the sn-2 position of the glycerol backbone. PA is then transferred to the inner mitochondrial membrane to continue cardiolipin synthesis. Fourth, magnesium-dependent phosphatidate cytidylyltransferase catalyzes the conversion of PA into CDP-diacylglycerol. Fifth, CDP-diacylglycerol--glycerol-3-phosphate 3-phosphatidyltransferase synthesizes phosphatidylglycerophosphate (PGP). Sixth, phosphatidylglycerophosphatase and protein-tyrosine phosphatase dephosphorylates PGP to form phosphatidylglycerol (PG). Last, cardiolipin synthase catalyzes the synthesis of cardiolipin by transferring a phosphatidyl group from a second CDP-diacylglycerol to PG. It requires a divalent metal cation cofactor.

Reactions among these elements:
1. Dihydroxyacetone phosphate + NADH => Glycerol 3-phosphate + NAD; catalysed by Glycerol-3-phosphate dehydrogenase [NAD(+)], cytoplasmic (GPD1)
2. Anteisotridecanoyl-CoA + Glycerol 3-phosphate => Coenzyme A + LysoPA(a-13:0/0:0); catalysed by Glycerol-3-phosphate acyltransferase (GPAM)

Proteins:
Glycerol-3-phosphate dehydrogenase [NAD(+)], cytoplasmic (GPD1, P21695); 1-Acyl-sn-glycerol-3-phosphate acyltransferase epsilon (AGPAT5, Q9NUQ2); Phosphatidate cytidylyltransferase 2 (CDS2, O95674); CDP-diacylglycerol--glycerol-3-phosphate 3-phosphatidyltransferase, mitochondrial (PGS1, Q32NB8); Phosphatidylglycerophosphatase and protein-tyrosine phosphatase 1 (PTPMT1, Q8WUK0); Cardiolipin synthase (CRLS1, Q9UJA2); Glycerol-3-phosphate acyltransferase

Genes in the diagram:
GPAM

Metabolites:
Anteisotridecanoyl-CoA; CDP-DG(i-20:0/i-21:0); Coenzyme A; Cytidine monophosphate; Cytidine triphosphate; Dihydroxyacetone phosphate; Glycerol 3-phosphate; Hydrogen Ion; LysoPA(a-13:0/0:0); NAD; NADH; Nonadecanoyl-CoA; PG(16:0/16:0); Phosphate; Pyrophosphate; Water

References:
PMID 16678169, PMID 21173190, PMID 22409430, PMID 16460752, PMID 24549054, PMID 7772607, PMID 14702039, PMID 17974005